AGORA2 Cutibacterium acnes ATCC 11828: Terpenoid backbone biosynthesis
Organism: Cutibacterium acnes ATCC 11828
17 reactions and 15 genes.

- Glyceraldehyde 3-phosphate + H+ + Pyruvate -> CO2 + 1-deoxy-D-xylulose 5-phosphate in the cytosol. 1-deoxy-D-xylulose 5-phosphate synthase (EC 4.1.3.37), encoded by 1091045.3.1909.peg.
- 1-deoxy-D-xylulose 5-phosphate + H+ + NADPH <-> 2-C-methyl-D-erythritol 4-phosphate + NADP+ in the cytosol. 1-deoxy-D-xylulose reductoisomerase, reversible (EC 1.1.1.267), encoded by TIIST44_RS00550 or WP_002514322.1.
- 2-C-methyl-D-erythritol 4-phosphate + CTP + H+ -> 4-(cytidine 5-diphospho)-2-C-methyl-D-erythritol + Diphosphate in the cytosol. 2-C-methyl-D-erythritol 4-phosphate cytidylyltransferase (EC 2.7.7.60), encoded by WP_002513081.1 or TIIST44_RS06400.
- 4-(cytidine 5-diphospho)-2-C-methyl-D-erythritol + ATP -> 2-phospho-4-(cytidine 5-diphospho)-2-C-methyl-D-erythritol + ADP + H+ in the cytosol. 4-(cytidine 5-diphospho)-2-C-methyl-D-erythritol kinase (EC 2.7.1.148), encoded by TIIST44_RS07315.
- 2-phospho-4-(cytidine 5-diphospho)-2-C-methyl-D-erythritol -> 2-C-methyl-D-erythritol 2,4-cyclodiphosphate + CMP in the cytosol. 2-C-methyl-D-erythritol 2,4-cyclodiphosphate synthase (EC 4.6.1.12), encoded by WP_032496488.1 or TIIST44_RS06405.
- 2-C-methyl-D-erythritol 2,4-cyclodiphosphate + NADH -> 1-hydroxy-2-methyl-2-(E)-butenyl 4-diphosphate + H2O + NAD+ in the cytosol. 2C-methyl-D-erythritol 2,4 cyclodiphosphate dehydratase (EC 1.17.7.1), encoded by TIIST44_RS00520.
- 1-hydroxy-2-methyl-2-(E)-butenyl 4-diphosphate + H+ + NADH -> Dimethylallyl diphosphate + H2O + NAD+ in the cytosol. 1-hydroxy-2-methyl-2-(E)-butenyl 4-diphosphate reductase (dmpp) (EC 1.17.1.2), encoded by TIIST44_RS11455 or WP_002521968.1.
- 1-hydroxy-2-methyl-2-(E)-butenyl 4-diphosphate + H+ + NADPH <-> Dimethylallyl diphosphate + H2O + NADP+ in the cytosol. 4-hydroxy-3-methylbut-2-enyl diphosphate reductase (NADP), reversible (EC 1.17.1.2), encoded by TIIST44_RS11455 or WP_002521968.1.
- Dimethylallyl diphosphate + Leachianone G <-> Diphosphate + Sophoraflavanone G in the cytosol. dimethylallyl-diphosphate:leachianone-G 2-dimethylallyltransferase, encoded by TIIST44_RS09425.
- Dimethylallyl diphosphate + Naringenin <-> Flavaprenin + Diphosphate in the cytosol. dimethylallyl-diphosphate:naringenin 8-dimethylallyltransferase, encoded by TIIST44_RS02515 or WP_002514946.1.
- 1-hydroxy-2-methyl-2-(E)-butenyl 4-diphosphate + H+ + NADH -> H2O + Isopentenyl diphosphate + NAD+ in the cytosol. 1-hydroxy-2-methyl-2-(E)-butenyl 4-diphosphate reductase (ipdp) (EC 1.17.1.2), encoded by WP_002521968.1 or TIIST44_RS11455.
- 2-trans,6-trans,10-trans-geranylgeranyl diphosphate(3-) + Isopentenyl diphosphate -> all-trans-Pentaprenyl diphosphate + Diphosphate in the cytosol. geranylgeranyltranstransferase (EC 2.5.1.81), encoded by TIIST44_RS02390.
- Isopentenyl diphosphate + all-trans-Pentaprenyl diphosphate -> all-trans-Hexaprenyl diphosphate + Diphosphate in the cytosol. trans-pentaprenyltranstransferase (EC 2.5.1.90), encoded by TIIST44_RS02390.
- all-trans-Hexaprenyl diphosphate + Isopentenyl diphosphate -> all-trans-Heptaprenyl diphosphate + Diphosphate in the cytosol. trans-hexaprenyltranstransferase (EC 2.5.1.30), encoded by TIIST44_RS02390.
- all-trans-Heptaprenyl diphosphate + Isopentenyl diphosphate -> all-trans-Octaprenyl diphosphate + Diphosphate in the cytosol. all-trans-Heptaprenyltransferase (EC 2.5.1.90), encoded by TIIST44_RS02390.
- Isopentenyl diphosphate + all-trans-Octaprenyl diphosphate -> all-trans-Nonaprenyl diphosphate; solanesyl diphosphate + Diphosphate in the cytosol. All-trans-Octaprenyltransferase, encoded by TIIST44_RS02390.
- 1-hydroxy-2-methyl-2-(E)-butenyl 4-diphosphate + H+ + NADPH -> H2O + Isopentenyl diphosphate + NADP+ in the cytosol. isopentenyl-diphosphateNAD(P)+ oxidoreductase (EC 1.17.1.2), encoded by TIIST44_RS11455 or WP_002521968.1.

Genes: TIIST44_RS07315, TIIST44_RS11455, WP_002521968.1, TIIST44_RS00550, WP_002514322.1, 1091045.3.1909.peg, TIIST44_RS02390, TIIST44_RS09425, TIIST44_RS00520, WP_032496488.1, TIIST44_RS06405, WP_002513081.1, TIIST44_RS06400, TIIST44_RS02515, WP_002514946.1